One subsystem of Brachypodium_distachyon_SEED_model (dengxiao01/model_contorl), a genome-scale metabolic model of Brachypodium distachyon: 14 reactions and 3 genes.
The model file names no subsystems; reactions are grouped by the subsystem or pathway that their identifiers have in BiGG, VMH, KEGG or MetaCyc, so a group may be only a fragment of its pathway.

1. Pyridoxine:NADP+ 4-oxidoreductase, EC 1.1.1.65
   NADP + Pyridoxol <-> NADPH + H+ + Pyridoxal  (cytosol_0)
   Genes: Bradi3g30847.1

2. pyridoxal-5'-phosphate phosphohydrolase, EC 3.1.3.74
   H2O + Pyridoxal phosphate <-> Phosphate + Pyridoxal  (cytosol_0)
   Genes: unknown gene

3. ATP:pyridoxal 5'-phosphotransferase, EC 2.7.1.35
   ATP + Pyridoxal -> ADP + Pyridoxal phosphate + H+  (cytosol_0)
   Genes: Bradi4g02640.2

4. Pyridoxamine:pyruvate aminotransferase, EC 2.6.1.30
   Pyruvate + PM <-> L-Alanine + Pyridoxal  (cytosol_0)
   Genes: unknown gene

5. Pyridoxine:NADP+ 4-oxidoreductase, EC 1.1.1.65
   NADP + Pyridoxol <-> NADPH + H+ + Pyridoxal  (stroma_0)
   Genes: Bradi3g30847.1

6. ATP:pyridoxal 5'-phosphotransferase, EC 2.7.1.35
   ATP + Pyridoxal -> ADP + Pyridoxal phosphate + H+  (stroma_0)
   Genes: Bradi4g02640.2

7. ATP pyridoxine 5 phosphotransferase, EC 2.7.1.-, 2.7.1.35
   ATP + Pyridoxol -> ADP + H+ + Pyridoxine phosphate  (cytosol_0)
   Genes: Bradi4g02640.2

8. Pyridoxine 5-phosphate:oxygen oxidoreductase (deaminating), EC 1.4.3.5
   O2 + Pyridoxine phosphate -> Pyridoxal phosphate + H2O2  (cytosol_0)
   Genes: Bradi3g23340.4

9. ATP pyridoxine 5 phosphotransferase d0, EC 2.7.1.-, 2.7.1.35
   ATP + Pyridoxol -> ADP + H+ + Pyridoxine phosphate  (stroma_0)
   Genes: Bradi4g02640.2

10. Pyridoxine 5-phosphate:oxygen oxidoreductase (deaminating), EC 1.4.3.5
   O2 + Pyridoxine phosphate -> Pyridoxal phosphate + H2O2  (stroma_0)
   Genes: Bradi3g23340.4

11. ATP:pyridoxal 5'-phosphotransferase, EC 2.7.1.35
   ATP + PM -> ADP + H+ + Pyridoxamine phosphate  (cytosol_0)
   Genes: Bradi4g02640.2

12. Pyridoxamine-5'-phosphate:oxygen oxidoreductase (deaminating), EC 1.4.3.5
   H2O + O2 + Pyridoxamine phosphate -> NH3 + Pyridoxal phosphate + H2O2  (cytosol_0)
   Genes: Bradi3g23340.4

13. ATP:pyridoxal 5'-phosphotransferase, EC 2.7.1.35
   ATP + PM -> ADP + H+ + Pyridoxamine phosphate  (stroma_0)
   Genes: Bradi4g02640.2

14. Pyridoxamine-5'-phosphate:oxygen oxidoreductase (deaminating), EC 1.4.3.5
   H2O + O2 + Pyridoxamine phosphate -> NH3 + Pyridoxal phosphate + H2O2  (stroma_0)
   Genes: Bradi3g23340.4

Subsystem: Vitamin B6 metabolism